AGORA2 Escherichia coli E128010: Nucleotide sugar metabolism
Organism: Escherichia coli E128010
6 reactions and 11 genes.

- D-Glucose 1-phosphate + GTP + H+ => GDP-glucose + Diphosphate in the cytosol. GTP:alpha-D-glucose-1-phosphate guanylyltransferase, encoded by ECE128010_RS05805 or WP_000011600.1.
- CDP-3,6-dideoxy-D-glucose <=> CDP-3,6-dideoxy-D-mannose in the cytosol. CDP-3,6-dideoxy-D-glucose 2-epimerase, encoded by ECE128010_RS12300.
- ADP + D-Glucose 1-phosphate + H+ <=> ADP alpha-D-glucoside(2-) + phosphate in the cytosol. ADP:glucose-1-phosphate adenylyltransferase, encoded by WP_001090383.1.
- dTTP + D-Glucose 1-phosphate + H+ => dTDP-glucose(2-) + Diphosphate in the cytosol. Glucose-1-Phosphate Thymidylyltransferase (EC 2.7.7.24), encoded by ECE128010_RS15775 or ECE128010_RS09430 or WP_000676083.1. MetaNetX MNXR69063.
- dTDP-glucose(2-) => dTDP-4-dehydro-6-deoxy-alpha-D-glucose(2-) + H2O in the cytosol. DTDPglucose 4, 6-Dehydratase (EC 4.2.1.46), encoded by ECE128010_RS15770 or WP_000699447.1. MetaNetX MNXR5009.
- ATP + alpha-D-Ribose 5-phosphate <=> ADP + H+ + D-Ribose 1,5-bisphosphate in the cytosol. ATP:D-ribose-5-phosphate 1-phosphotransferase, encoded by ECE128010_RS17770 or WP_000068079.1.